One subsystem of Pseudomonas fluorescens PfO-1 (ModelSEED/ProjectNotebooks), a genome-scale metabolic model of Pseudomonas fluorescens: 6 reactions and 10 genes.
The model file names no subsystems; reactions are grouped by the subsystem or pathway that their identifiers have in BiGG, VMH, KEGG or MetaCyc, so a group may be only a fragment of its pathway.

reaction | equation | compartment | EC | gene rule | PMID
dTTP:alpha-D-glucose-1-phosphate thymidylyltransferase | Glucose-1-phosphate + TTP <-> dTDPglucose + PPi | cytosol | 2.7.7.24 | peg_177 or peg_3886 | -
dTDPglucose 4,6-hydro-lyase | dTDPglucose -> H2O + dTDP-4-oxo-6-deoxy-D-glucose | cytosol | 4.2.1.46 | peg_176 or peg_3974 | -
dTDP-4-dehydro-6-deoxy-D-glucose 3,5-epimerase | dTDP-4-oxo-6-deoxy-D-glucose <-> dTDP-4-oxo-L-rhamnose | cytosol | 5.1.3.13 | peg_1783 or peg_1590 | -
dTDP-6-deoxy-L-mannose:NADP+ 4-oxidoreductase | dTDP-rhamnose + NADP <-> NADPH + dTDP-4-oxo-L-rhamnose + H+ | cytosol | 1.1.1.133 | peg_3973 or peg_5444 | -
ATP:D-glucose 6-phosphotransferase | D-Glucose + ATP <-> ADP + D-glucose-6-phosphate | cytosol | 2.7.1.1, 2.7.1.2 | peg_5187 | -
1D-myo-Inositol 3-phosphate phosphahydrolase | H2O + Inositol 3-phosphate -> L-Inositol + H+ + Phosphate | cytosol | 3.1.3.25 | peg_4222 | -

Genes: peg_177, peg_3886, peg_176, peg_3974, peg_5187, peg_4222, peg_1783, peg_1590, peg_3973, peg_5444

Subsystem: Streptomycin biosynthesis